Valine, Leucine, and Isoleucine Metabolism in an organism or community that the file does not name
Subsystem of MD3 (SystemsBioinformatics/pub-data), a genome-scale metabolic model of an organism or community that the file does not name. It holds 11 reactions and 8 genes.

reaction | equation | compartment | EC | gene rule | PMID
2-aceto-2-hydroxybutanoate synthase | 2-Oxobutanoate + H+ + Pyruvate -> (S)-2-Aceto-2-hydroxybutanoate + CO2 | cytosol | 2.2.1.6 | BP0790 and BP0789 | -
Acetolactate synthase | H+ + 2 Pyruvate -> (S)-2-Acetolactate + CO2 | cytosol | 2.2.1.6 | BP0790 and BP0789 | -
Dihydroxy-acid dehydratase (2,3-dihydroxy-3-methylbutanoate) | (R)-2,3-Dihydroxy-3-methylbutanoate -> 3-Methyl-2-oxobutanoate + H2O | cytosol | 4.2.1.9 | BP0289 | -
2-isopropylmalate synthase | 3-Methyl-2-oxobutanoate + Acetyl-CoA + H2O -> 3-Carboxy-3-hydroxy-4-methylpentanoate + CoA + H+ | cytosol | 2.3.3.13 | BP0131 | -
2-isopropylmalate hydratase | 2-Isopropylmaleate + H2O <-> 3-Carboxy-3-hydroxy-4-methylpentanoate | cytosol | 4.2.1.33 | BP1481 and BP1482 | -
Valine transaminase | 2-Oxoglutarate + L-Valine <-> 3-Methyl-2-oxobutanoate + L-Glutamate | cytosol | 2.6.1.42, 2.6.1.6 | BP3398 | -
Isoleucine transaminase | 2-Oxoglutarate + L-Isoleucine <-> (S)-3-Methyl-2-oxopentanoate + L-Glutamate | cytosol | 2.6.1.42 | BP3398 | -
Leucine transaminase (irreversible) | 4-Methyl-2-oxopentanoate + L-Glutamate -> 2-Oxoglutarate + L-Leucine | cytosol | 2.6.1.42, 2.6.1.6, 2.6.1.67 | BP2858 or BP3398 | -
Dihydroxy-acid dehydratase (2,3-dihydroxy-3-methylpentanoate) | (R)-2,3-Dihydroxy-3-methylpentanoate -> (S)-3-Methyl-2-oxopentanoate + H2O | cytosol | 4.2.1.9 | BP0289 | -
Isoleucine biosynthesi step i | 2-Oxobutanoate + Hydroxy ethyl Thiamin diphosphate -> (S)-2-Aceto-2-hydroxybutanoate + Thiamine diphosphate | cytosol | - | BP0790 and BP0789 | -
3-isopropylmalate dehydratase | 3-Carboxy-2-hydroxy-4-methylpentanoate <-> 2-Isopropylmaleate + H2O | cytosol | 4.2.1.33 | BP1481 and BP1482 | -

Genes: BP0790, BP0789, BP0289, BP3398, BP1481, BP1482, BP0131, BP2858